tarmod4 (hongzhonglu/AlphaGEM): Purine metabolism
Organism: Saccharomyces cerevisiae S288C
83 reactions and 53 genes.

1. adenine deaminase, EC 3.5.4.2
   adenine + H+ + H2O → ammonium + hypoxanthine  (cytosol)
   Genes: Q9P6J8 or Q9P6I7

2. hypoxanthine phosphoribosyltransferase (Hypoxanthine), EC 2.4.2.8
   hypoxanthine + PRPP → diphosphate + IMP  (cytosol)
   Genes: O13917

3. 5'-nucleotidase (IMP), EC 3.1.3.99
   H2O + IMP → inosine + phosphate  (cytosol)
   Genes: O14349
   Evidence: PMID 12735798

4. inosine phosphorylase, EC 2.4.2.1
   inosine + phosphate ⇌ alpha-D-ribose 1-phosphate(2-) + hypoxanthine  (cytosol)
   Genes: Q9UTG1
   Evidence: PMID 23670538

5. guanosine phosphorylase, EC 2.4.2.1
   guanosine + phosphate ⇌ alpha-D-ribose 1-phosphate(2-) + guanine  (cytosol)
   Genes: Q9UTG1
   Evidence: PMID 23670538

6. guanine deaminase, EC 3.5.4.3
   guanine + H+ + H2O → 9H-xanthine + ammonium  (cytosol)
   Genes: Q92342 or O14057
   Evidence: PMID 15565584

7. xanthine phosphoribosyltransferase, EC 2.4.2.-
   9H-xanthine + PRPP → diphosphate + xanthosine-5-phosphate  (cytosol)
   Genes: O13917

8. GMP synthase, EC 6.3.5.2
   ATP + H2O + L-glutamine + xanthosine-5-phosphate → AMP + diphosphate + GMP + 2 H+ + L-glutamate  (cytosol)
   Genes: Q9P772

9. guanylate kinase, EC 2.7.4.8
   ATP + GMP → ADP + GDP  (cytosol)
   Genes: Q9UU88 or Q9P6I5 or P33075 or P36590 or O59771

10. guanylate kinase (GMP:dATP), EC 2.7.4.8
   dATP + GMP ⇌ dADP + GDP  (cytosol)
   Genes: Q9UU88 or Q9P6I5 or P33075 or P36590 or O59771

11. nucleoside diphosphate kinase, EC 2.7.4.6
   ATP + dADP → ADP + dATP  (cytosol)
   Genes: P49740

12. dATP deamination
   dATP + H+ + H2O → ammonium + dITP  (cytosol)

13. nucleoside diphosphate kinase, EC 2.7.4.6
   ATP + dIDP ⇌ ADP + dITP  (cytosol)
   Genes: P49740

14. Inosine triphosphate pyrophosphatase (ITPase) (Inosine triphosphatase) (EC 3.6.1.9) (Hydroxylaminopurine sensitivity protein 1) (Non-canonical purine NTP pyrophosphatase) (Non-standard purine NTP pyrophosphatase) (Nucleoside-triphosphate diphosphatase) (Nucleoside-triphosphate pyrophosphatase) (NTPase)
   dATP + H2O → dAMP + diphosphate + H+  (cytosol)
   Genes: Q9UU89
   Note: added after new annotation (PR #142)

15. 5'-nucleotidase (dAMP)
   dAMP + H2O → 2'-deoxyadenosine + phosphate  (cytosol)
   Genes: P87242

16. deoxyadenosine deaminase, EC 3.5.4.2
   2'-deoxyadenosine + H+ + H2O → 2'-deoxyinosine + ammonium  (cytosol)
   Genes: Q9P6J8 or Q9P6I7

17. deoxyadenylate kinase
   ATP + dAMP ⇌ ADP + dADP  (cytosol)
   Genes: Q9UU88

18. dADP deamination
   dADP + H+ + H2O → ammonium + dIDP  (cytosol)

19. Endopolyphosphatase (EC 3.6.1.10) (Deoxyadenosine triphosphate phosphohydrolase) (dATP phosphohydrolase) (EC 3.6.1.-) (Exopolyphosphatase) (EC 3.6.1.11) (Phosphate metabolism protein 5)
   dATP + H2O → dADP + H+ + phosphate  (cytosol)
   Genes: Q9C1W8
   Note: added after new annotation (PR #142)

20. 5'-nucleotidase (GMP)
   GMP + H2O → guanosine + phosphate  (cytosol)
   Genes: Q09893
   Evidence: PMID 23670538

21. guanosine kinase
   ATP + guanosine → ADP + GMP + H+  (cytosol)

22. 5'-nucleotidase (XMP)
   H2O + xanthosine-5-phosphate → phosphate + xanthosine  (cytosol)

23. guanine phosphoribosyltransferase, EC 2.4.2.8
   guanine + PRPP → diphosphate + GMP  (cytosol)
   Genes: O13917

24. insosine kinase
   ATP + inosine → ADP + H+ + IMP  (cytosol)

25. adenylosuccinate synthase, EC 6.3.4.4
   GTP + IMP + L-aspartate → adenylo-succinate + GDP + 2 H+ + phosphate  (cytosol)
   Genes: Q02787

26. adenylosuccinate lyase, EC 4.3.2.2
   adenylo-succinate ⇌ AMP + fumarate  (cytosol)
   Genes: O42889 or P50514 or O60105 or P40369

27. IMP dehydrogenase, EC 1.1.1.205
   H2O + IMP + NAD → H+ + NADH + xanthosine-5-phosphate  (cytosol)
   Genes: O14344
   Evidence: PMID 11003640

28. inosine monophosphate cyclohydrolase, EC 2.1.2.3, 3.5.4.10
   phosphoribosyl-formamido-carboxamide ⇌ H2O + IMP  (cytosol)
   Genes: O74928

29. adenine phosphoribosyltransferase, EC 2.4.2.7
   adenine + PRPP → AMP + diphosphate  (cytosol)
   Genes: O42842
   Evidence: PMID 9864350

30. adenosine monophosphate deaminase, EC 3.5.4.6
   AMP + H+ + H2O → ammonium + IMP  (cytosol)
   Genes: P50998

31. adenylate cyclase, EC 4.6.1.1
   ATP → 3',5'-cyclic AMP + diphosphate  (cytosol)
   Genes: P14605

32. 3',5'-cyclic-nucleotide phosphodiesterase, EC 3.1.4.17, 3.1.4.53
   3',5'-cyclic AMP + H2O → AMP + H+  (cytosol)
   Genes: O74545 or P36599

33. adenylate kinase, EC 2.7.4.3
   AMP + ATP → 2 ADP  (cytosol)
   Genes: Q9UU88 or P36590 or P33075 or O59771 or Q10242

34. adenylate kinase, EC 2.7.4.10
   AMP + ATP → 2 ADP  (mitochondrion)
   Genes: P33075 or Q9UU88 or P36590 or O59771

35. adenylate kinase (GTP), EC 2.7.4.10
   AMP + GTP ⇌ ADP + GDP  (mitochondrion)
   Genes: P33075 or Q9UU88 or P36590 or O59771

36. allantoate amidinohydrolase, EC 3.5.3.4
   allantoate + H2O ⇌ urea + ureidoglycolic acid  (cytosol)
   Genes: Q09913
   Evidence: PMID 4604238
   Note: KEGG ID curated (PR #220)

37. ureidoglycolate hydrolase, EC 4.3.2.3
   2 H+ + H2O + ureidoglycolic acid → 2 ammonium + CO2 + glyoxylate  (cytosol)
   Genes: O13843
   Evidence: PMID 1776360

38. Ap4A hydrolase, EC 3.6.1.29
   H2O + P(1),P(4)-bis(5'-adenosyl) tetraphosphate ⇌ 2 ADP + 2 H+  (cytosol)
   Genes: P49776

39. nucleoside diphosphatase, EC 3.6.1.5
   ADP + H2O → AMP + H+ + phosphate  (cytosol)
   Genes: Q9USP2
   Evidence: PMID 10409709

40. nucleoside diphosphatase, EC 3.6.1.5
   GDP + H2O → GMP + H+ + phosphate  (cytosol)
   Genes: Q9USP2
   Evidence: PMID 10409709

41. nucleoside diphosphate kinase, EC 2.7.4.6
   ATP + GDP → ADP + GTP  (cytosol)
   Genes: P49740

42. nucleoside triphosphatase, EC 3.6.1.5
   GTP + H2O → GDP + H+ + phosphate  (cytosol)
   Genes: Q10251 or Q9USP2 or Q9URZ5 or Q09748
   Evidence: PMID 10409709

43. nucleoside-diphosphatase (GDP), Golgi, EC 3.6.1.42
   GDP + H2O → GMP + H+ + phosphate  (Golgi apparatus)
   Genes: Q9UT35

44. phosphoribosylpyrophosphate amidotransferase, EC 2.4.2.14
   H2O + L-glutamine + PRPP → 5-phosphoribosylamine + diphosphate + L-glutamate  (cytosol)
   Genes: P41390

45. phosphoribosylglycinamidine synthetase, EC 6.3.3.1, 6.3.4.13
   5-phosphoribosylamine + ATP + L-glycine → 5-phospho-ribosyl-glycineamide + ADP + H+ + phosphate  (cytosol)
   Genes: P20772

46. glycinamide ribotide transformylase, EC 2.1.2.2
   10-formyl-THF + 5-phospho-ribosyl-glycineamide → 5'-phosphoribosyl-N-formylglycineamide + H+ + THF  (cytosol)
   Genes: Q9UUK7

47. 5'-phosphoribosylformyl glycinamidine synthetase, EC 6.3.5.3
   5'-phosphoribosyl-N-formylglycineamide + ATP + H2O + L-glutamine → 5'-phosphoribosyl-N-formylglycineamidine + ADP + H+ + L-glutamate + phosphate  (cytosol)
   Genes: O14228

48. phopshoribosylaminoimidazole synthetase, EC 6.3.3.1, 6.3.4.13
   5'-phosphoribosyl-N-formylglycineamidine + ATP → 5'-phosphoribosyl-5-aminoimidazole + ADP + H+ + phosphate  (cytosol)
   Genes: P20772
   Note: MetaNetX ID curated (PR #220) | alternative MetaNetX ID MNXR108734 (PR #220) | model.S(601,678) curated (PR #222)

49. phosphoribosylaminoimidazole-carboxylase, EC 4.1.1.21
   5'-phosphoribosyl-5-aminoimidazole + CO2 → H+ + phosphoribosyl-carboxy-aminoimidazole  (cytosol)
   Genes: P15567
   Note: alternative MetaNetX ID MNXR136160 (PR #220) | KEGG ID curated (PR #220) | alternative KEGG ID "R07404, R7405" (PR #220) | model.S(288,700) curated (PR #222) | model.S(324,700) curated (PR #222) | model.S(610,700) curated (PR #222) | model.S(1035,700) curated (PR #222)

50. phosphoribosyl amino imidazolesuccinocarbozamide synthetase, EC 6.3.2.6
   ATP + L-aspartate + phosphoribosyl-carboxy-aminoimidazole → 5'-phosphoribosyl-4-(N-succinocarboxamide)-5-aminoimidazole + ADP + 2 H+ + phosphate  (cytosol)
   Genes: Q9UUB4
   Note: model.S(601,697) curated (PR #222)

51. adenylosuccinate lyase (AICAR), EC 4.3.2.2
   5'-phosphoribosyl-4-(N-succinocarboxamide)-5-aminoimidazole → AICAR + fumarate  (cytosol)
   Genes: O42889 or P50514 or O60105 or P40369

52. phosphoribosylaminoimidazolecarboxamide formyltransferase, EC 2.1.2.3, 3.5.4.10
   10-formyl-THF + AICAR ⇌ phosphoribosyl-formamido-carboxamide + THF  (cytosol)
   Genes: O74928

53. guanosine phosphorylase, EC 2.4.2.1
   guanosine + phosphate ⇌ alpha-D-ribose 1-phosphate(2-) + guanine  (mitochondrion)
   Genes: Q9UTG1
   Evidence: PMID 23670538

54. ribonucleoside-triphosphate reductase (ATP)
   ATP + H+ + TRX1 → dATP + H2O + TRX1 disulphide  (cytosol)
   Genes: Q9P7L1 or O14463
   Note: alternative MetaNetX ID MNXR137376 (PR #220) | model.S(601,741) curated (PR #222)

55. ribonucleoside-triphosphate reductase (GTP)
   GTP + H+ + TRX1 → dGTP + H2O + TRX1 disulphide  (cytosol)
   Genes: Q9P7L1 or O14463
   Note: alternative MetaNetX ID MNXR137377 (PR #220) | model.S(601,743) curated (PR #222)

56. nucleoside-triphosphatase (dGTP)
   dGTP + H2O → dGDP + H+ + phosphate  (cytosol)

57. deoxyguanylate kinase (dGMP:ATP), EC 2.7.4.8
   ATP + dGMP ⇌ ADP + dGDP  (cytosol)
   Genes: Q9UU88 or Q9P6I5 or P33075 or P36590 or O59771

58. nucleoside diphosphate kinase, EC 2.7.4.6
   ATP + dGDP → ADP + dGTP  (cytosol)
   Genes: P49740

59. 2'-Deoxyguanosine 5'-triphosphate diphosphohydrolase, EC 3.6.1.9
   dGTP + H2O → dGMP + diphosphate + H+  (cytosol)
   Genes: Q9UU89
   Note: added after new annotation (PR #142)

60. 5'-nucleotidase (dGMP)
   dGMP + H2O → 2'-deoxyguanosine + phosphate  (cytosol)
   Genes: P87242

61. nucleoside-diphosphatase (dGDP)
   dGDP + H2O → dGMP + H+ + phosphate  (cytosol)

62. ribonucleotide reductase, EC 1.17.4.1
   ADP + H+ + TRX1 → dADP + H2O + TRX1 disulphide  (cytosol)
   Genes: P36602 or P36603
   Note: alternative MetaNetX ID MNXR137337 (PR #220) | model.S(601,745) curated (PR #222)

63. ribonucleotide reductase, EC 1.17.4.1
   ADP + H+ + TRX1 → dADP + H2O + TRX1 disulphide  (nucleus)
   Genes: P36602 or P36603
   Note: alternative MetaNetX ID MNXR137337 (PR #220) | model.S(607,746) curated (PR #222)

64. ribonucleotide reductase, EC 1.17.4.1
   GDP + H+ + TRX1 → dGDP + H2O + TRX1 disulphide  (cytosol)
   Genes: P36602 or P36603
   Note: alternative MetaNetX ID MNXR137338 (PR #220) | model.S(601,749) curated (PR #222)

65. ribonucleotide reductase, EC 1.17.4.1
   GDP + H+ + TRX1 → dGDP + H2O + TRX1 disulphide  (nucleus)
   Genes: P36602 or P36603
   Note: alternative MetaNetX ID MNXR137338 (PR #220) | model.S(607,750) curated (PR #222)

66. 5'-nucleotidase (AMP)
   AMP + H2O → adenosine + phosphate  (cytosol)

67. adenosine deaminase, EC 3.5.4.2
   adenosine + H+ + H2O → ammonium + inosine  (cytosol)
   Genes: Q9P6J8 or Q9P6I7

68. adenosine kinase, EC 2.7.1.20
   adenosine + ATP → ADP + AMP + H+  (cytosol)
   Genes: P78825 or O60116

69. ATP deamination
   ATP + H+ + H2O → ammonium + ITP  (cytosol)

70. nucleoside triphosphatase, EC 3.6.1.5
   H2O + ITP → H+ + IDP + phosphate  (cytosol)
   Genes: Q9USP2

71. nucleoside diphosphatase, EC 3.6.1.5
   H2O + IDP → H+ + IMP + phosphate  (cytosol)
   Genes: Q9USP2

72. nucleoside diphosphate kinase, EC 2.7.4.6
   ATP + IDP → ADP + ITP  (cytosol)
   Genes: P49740

73. ADP deamination
   ADP + H+ + H2O → ammonium + IDP  (cytosol)

74. ADP-ribose pyrophosphatase (EC 3.6.1.13) (ADP-ribose diphosphatase) (ADP-ribose phosphohydrolase) (Adenosine diphosphoribose pyrophosphatase) (ADPR-PPase)
   H2O + ADP-ribose ⇌ AMP + 2 H+ + D-ribofuranose 5-phosphate  (cytosol)
   Genes: Q9P791
   Note: added after new annotation (PR #142)

75. nucleoside-triphosphate diphosphohydrolase, EC 3.6.1.9
   H2O + ribonucleoside 5'-triphosphate → diphosphate + H+ + ribonucleoside 5'-phosphate  (cytosol)
   Genes: Q9UU89
   Note: added after new annotation (PR #142)

76. dTTP diphosphohydrolase, EC 3.6.1.9
   dTTP + H2O → diphosphate + dTMP + H+  (cytosol)
   Genes: Q9UU89
   Note: added after new annotation (PR #142)

77. Inosine triphosphate pyrophosphatase (ITPase) (Inosine triphosphatase) (EC 3.6.1.9) (Hydroxylaminopurine sensitivity protein 1) (Non-canonical purine NTP pyrophosphatase) (Non-standard purine NTP pyrophosphatase) (Nucleoside-triphosphate diphosphatase) (Nucleoside-triphosphate pyrophosphatase) (NTPase)
   H2O + 2'-deoxyribonucleoside 5'-triphosphate ⇌ diphosphate + H+ + 2'-deoxyribonucleoside 5'-phosphate  (cytosol)
   Genes: Q9UU89
   Note: added after new annotation (PR #142)

78. Polyphosphate phosphohydrolase, EC 3.6.1.10, 3.6.1.-, 3.6.1.11
   H2O + polyphosphate ⇌ H+ + 2 phosphate  (cytosol)
   Genes: O14094 or Q9C1W8
   Note: added after new annotation (PR #142)

79. alkaline phosphatase, EC 3.1.3.-
   H2O + guanosine 2'-monophosphate → guanosine + phosphate  (cytosol)
   Note: added after the Biolog update (PR #149); metacyc:RXN-14512;guanosine 2'-monophosphate_P Source

80. Guanosine 3'-phosphate phosphohydrolase, EC 3.1.3.6
   H2O + 3'-GMP → guanosine + phosphate  (cytosol)
   Note: added after the Biolog update (PR #149); rhea:27862;3'-GMP_P Source

81. adenosine 3'-phosphate phosphohydrolase, EC 3.1.3.6
   H2O + 3'-AMP → adenosine + phosphate  (cytosol)
   Note: added after the Biolog update (PR #149); rhea:27898;3'-AMP_P Source

82. Triphosphate phosphohydrolase, EC 3.6.1.25
   H2O + triphosphate → diphosphate + phosphate  (cytosol)
   Genes: O14094 or Q9C1W8
   Note: added after the Biolog update (PR #149); rhea:14157;triphosphate_P Source

83. alkaline phosphatase, EC 3.1.3.-
   adenosine 2'-phosphate + H2O → adenosine + phosphate  (cytosol)
   Note: added after the Biolog update (PR #149); rhea:37343;adenosine 2'-phosphate_P Source

Genes: O74545, P36599, O14349, O14228, Q9P6J8, Q9P6I7, O42842, P78825, O60116, P50998, P14605, Q9UU88, P36590, P33075, O59771, Q10242, O42889, P50514, O60105, P40369, Q02787, Q09913, P49776, Q9P6I5, Q9UUK7, Q9P772, Q92342, O14057, O13917, O14344, O74928, Q9USP2, P49740, Q10251, Q9URZ5, Q09748, Q9UT35, P20772, Q9UUB4, P15567, P41390, Q9UTG1, Q9P7L1, O14463, P36602, P36603, O13843, P87242, Q09893, Q9P791, Q9UU89, O14094, Q9C1W8